One subsystem of bin_41 (hariszaf/microbetag), a genome-scale metabolic model of an organism or community that the file does not name: 51 reactions and 26 genes.
The model file names no subsystems; reactions are grouped by the subsystem or pathway that their identifiers have in BiGG, VMH, KEGG or MetaCyc, so a group may be only a fragment of its pathway.

reaction | equation | compartment | EC | gene rule | PMID
Acyl-CoA dehydrogenase (hexanoyl-CoA) | FAD + Hexanoyl-CoA (n-C6:0CoA) <=> FADH2 + Trans-Hex-2-enoyl-CoA | cytosol | 1.3.99.3 | bin_41_peg_5319 or bin_41_peg_783 | -
3-hydroxyacyl-CoA dehydratase (3-hydroxyhexanoyl-CoA) | (S)-3-Hydroxyhexanoyl-CoA <=> H2O + Trans-Hex-2-enoyl-CoA | cytosol | 4.2.1.17, 4.2.1.74 | bin_41_peg_2649 or bin_41_peg_3881 or bin_41_peg_420 or bin_41_peg_7739 | -
Acyl-CoA dehydrogenase (octanoyl-CoA) | FAD + Octanoyl-CoA (n-C8:0CoA) <=> FADH2 + Trans-Oct-2-enoyl-CoA | cytosol | 1.3.3.6, 1.3.8.7, 1.3.8.8, 1.3.99.-, 1.3.99.3 | bin_41_peg_783 | -
3-hydroxyacyl-CoA dehydratase (3-hydroxyoctanoyl-CoA) | (S)-3-Hydroxyoctanoyl-CoA <=> H2O + Trans-Oct-2-enoyl-CoA | cytosol | 4.2.1.17, 4.2.1.74 | bin_41_peg_2649 or bin_41_peg_3881 or bin_41_peg_420 or bin_41_peg_7739 | -
Acyl-CoA dehydrogenase (decanoyl-CoA) | Decanoyl-CoA (n-C10:0CoA) + FAD <=> Trans-Dec-2-enoyl-CoA + FADH2 | cytosol | 1.3.99.3 | bin_41_peg_5722 or bin_41_peg_783 | -
3-hydroxyacyl-CoA dehydratase (3-hydroxydecanoyl-CoA) | (S)-3-Hydroxydecanoyl-CoA <=> Trans-Dec-2-enoyl-CoA + H2O | cytosol | 4.2.1.17, 4.2.1.74 | bin_41_peg_2649 or bin_41_peg_3881 or bin_41_peg_420 or bin_41_peg_7739 | -
Acyl-CoA dehydrogenase (dodecanoyl-CoA) | Dodecanoyl-CoA (n-C12:0CoA) + FAD <=> Trans-Dodec-2-enoyl-CoA + FADH2 | cytosol | 1.3.3.6, 1.3.8.7, 1.3.8.8, 1.3.99.-, 1.3.99.3 | bin_41_peg_5722 or bin_41_peg_783 | -
3-hydroxyacyl-CoA dehydratase (3-hydroxydodecanoyl-CoA) | (S)-3-Hydroxydodecanoyl-CoA <=> Trans-Dodec-2-enoyl-CoA + H2O | cytosol | 4.2.1.17, 4.2.1.74 | bin_41_peg_2649 or bin_41_peg_3881 or bin_41_peg_7739 | -
Acyl-CoA dehydrogenase (tetradecanoyl-CoA) | FAD + Tetradecanoyl-CoA (n-C14:0CoA) <=> FADH2 + Trans-Tetradec-2-enoyl-CoA | cytosol | 1.3.3.6, 1.3.8.7, 1.3.8.8, 1.3.8.9, 1.3.99.-, 1.3.99.3 | bin_41_peg_5722 or bin_41_peg_783 | -
3-cis-2-trans-enoyl-CoA isomerase | Tetradecenoyl-CoA (n-C14:1CoA) <=> Trans-Tetradec-2-enoyl-CoA | cytosol | 5.3.3.8 | bin_41_peg_2649 or bin_41_peg_3881 or bin_41_peg_7739 | -
3-hydroxyacyl-CoA dehydratase (3-hydroxytetradecanoyl-CoA) | (S)-3-Hydroxytetradecanoyl-CoA <=> H2O + Trans-Tetradec-2-enoyl-CoA | cytosol | 4.2.1.17, 4.2.1.74 | bin_41_peg_2649 or bin_41_peg_3881 or bin_41_peg_420 or bin_41_peg_7739 | -
Acyl-CoA dehydrogenase (octadecanoyl-CoA) | FAD + Stearoyl-CoA (n-C18:0CoA) <=> FADH2 + Trans-Octadec-2-enoyl-CoA | cytosol | - | bin_41_peg_783 | -
3-cis-2-trans-enoyl-CoA isomerase | Octadecenoyl-CoA (n-C18:1CoA) <=> Trans-Octadec-2-enoyl-CoA | cytosol | 5.3.3.8 | bin_41_peg_2649 or bin_41_peg_3881 or bin_41_peg_7739 | -
3-hydroxyacyl-CoA dehydratase (3-hydroxyoctadecanoyl-CoA) | (S)-3-Hydroxyoctadecanoyl-CoA <=> H2O + Trans-Octadec-2-enoyl-CoA | cytosol | 4.2.1.134, 4.2.1.17 | bin_41_peg_2649 or bin_41_peg_3881 or bin_41_peg_7739 | -
3-cis-2-trans-enoyl-CoA isomerase | Hexadecenoyl-CoA (n-C16:1CoA) <=> Trans-Hexadec-2-enoyl-CoA | cytosol | 5.3.3.8 | bin_41_peg_2649 or bin_41_peg_3881 or bin_41_peg_7739 | -
Acyl-CoA dehydrogenase (hexadecanoyl-CoA) | FAD + Palmitoyl-CoA (n-C16:0CoA) <=> FADH2 + Trans-Hexadec-2-enoyl-CoA | cytosol | 1.3.3.6, 1.3.8.7, 1.3.8.8, 1.3.8.9, 1.3.99.-, 1.3.99.3 | bin_41_peg_783 | -
3-hydroxyacyl-CoA dehydratase (3-hydroxyhexadecanoyl-CoA) | (S)-3-Hydroxyhexadecanoyl-CoA <=> H2O + Trans-Hexadec-2-enoyl-CoA | cytosol | 4.2.1.17, 4.2.1.74 | bin_41_peg_2649 or bin_41_peg_3881 or bin_41_peg_420 or bin_41_peg_7739 | -
3-ketoacyl-CoA thiolase | 3-Oxohexanoyl-CoA + CoA => Acetyl-CoA + Butanoyl-CoA | cytosol | - | - | -
Acetyl-CoA C-acetyltransferase | 2 Acetyl-CoA <=> Acetoacetyl-CoA + CoA | cytosol | 2.3.1.9 | bin_41_peg_3521 or bin_41_peg_6200 or bin_41_peg_6860 | -
3-hydroxyacyl-CoA dehydrogenase (acetoacetyl-CoA) | Acetoacetyl-CoA + H+ + NADH <=> (S)-3-Hydroxybutanoyl-CoA + NAD+ | cytosol | 1.1.1.35 | bin_41_peg_2081 or bin_41_peg_7740 | -
3-hydroxyacyl-CoA dehydratase (3-hydroxybutanoyl-CoA) | (S)-3-Hydroxybutanoyl-CoA <=> Crotonoyl-CoA + H2O | cytosol | 4.2.1.150, 4.2.1.17, 4.2.1.55 | bin_41_peg_2649 or bin_41_peg_3881 or bin_41_peg_7739 | -
Acyl-CoA dehydrogenase (butanoyl-CoA) | Crotonoyl-CoA + FADH2 => Butanoyl-CoA + FAD | cytosol | - | bin_41_peg_3409 or bin_41_peg_5320 | -
Acetyl-CoA C-acyltransferase (butanoyl-CoA) (r) | Acetyl-CoA + Butanoyl-CoA <=> 3-Oxohexanoyl-CoA + CoA | cytosol | 2.3.1.16, 2.3.1.9 | bin_41_peg_2260 or bin_41_peg_6200 | -
3-hydroxyacyl-CoA dehydrogenase (3-oxohexanoyl-CoA) | 3-Oxohexanoyl-CoA + H+ + NADH <=> (S)-3-Hydroxyhexanoyl-CoA + NAD+ | cytosol | 1.1.1.211, 1.1.1.35 | bin_41_peg_2081 or bin_41_peg_2259 or bin_41_peg_7740 | -
3-hydroxyacyl-CoA dehydrogenase (3-oxohexanoyl-CoA) | (S)-3-Hydroxyhexanoyl-CoA + NAD+ => 3-Oxohexanoyl-CoA + H+ + NADH | cytosol | 1.1.1.211, 1.1.1.35 | bin_41_peg_6148 | -
Acyl-CoA dehydrogenase (butanoyl-CoA) | Butanoyl-CoA + FAD => Crotonoyl-CoA + FADH2 | cytosol | 1.3.3.6, 1.3.8.1, 1.3.8.7, 1.3.99.-, 1.3.99.3 | bin_41_peg_5319 or bin_41_peg_783 | -
3-hydroxyacyl-CoA dehydrogenase (acetoacetyl-CoA) | (S)-3-Hydroxybutanoyl-CoA + NAD+ => Acetoacetyl-CoA + H+ + NADH | cytosol | 1.1.1.35 | bin_41_peg_6148 | -
Acetyl-CoA C-acyltransferase (hexanoyl-CoA) (r) | Acetyl-CoA + Hexanoyl-CoA (n-C6:0CoA) <=> 3-Oxooctanoyl-CoA + CoA | cytosol | 2.3.1.9 | bin_41_peg_2260 or bin_41_peg_6200 | -
3-hydroxyacyl-CoA dehydrogenase (3-oxooctanoyl-CoA) | 3-Oxooctanoyl-CoA + H+ + NADH <=> (S)-3-Hydroxyoctanoyl-CoA + NAD+ | cytosol | 1.1.1.211, 1.1.1.35 | bin_41_peg_2081 or bin_41_peg_2259 or bin_41_peg_7740 | -
3-hydroxyacyl-CoA dehydrogenase (3-oxooctanoyl-CoA) | (S)-3-Hydroxyoctanoyl-CoA + NAD+ => 3-Oxooctanoyl-CoA + H+ + NADH | cytosol | 1.1.1.211, 1.1.1.35 | bin_41_peg_6148 | -
Acetyl-CoA C-acyltransferase (octanoyl-CoA) (r) | Acetyl-CoA + Octanoyl-CoA (n-C8:0CoA) <=> 3-Oxodecanoyl-CoA + CoA | cytosol | 2.3.1.16, 2.3.1.9 | bin_41_peg_2260 or bin_41_peg_6200 | -
3-hydroxyacyl-CoA dehydrogenase (3-oxodecanoyl-CoA) | 3-Oxodecanoyl-CoA + H+ + NADH <=> (S)-3-Hydroxydecanoyl-CoA + NAD+ | cytosol | 1.1.1.211, 1.1.1.35 | bin_41_peg_2081 or bin_41_peg_2259 or bin_41_peg_7740 | -
3-hydroxyacyl-CoA dehydrogenase (3-oxodecanoyl-CoA) | (S)-3-Hydroxydecanoyl-CoA + NAD+ => 3-Oxodecanoyl-CoA + H+ + NADH | cytosol | 1.1.1.211, 1.1.1.35 | bin_41_peg_6148 | -
Acetyl-CoA C-acyltransferase (decanoyl-CoA) (r) | Acetyl-CoA + Decanoyl-CoA (n-C10:0CoA) <=> 3-Oxododecanoyl-CoA + CoA | cytosol | 2.3.1.9 | bin_41_peg_6200 | -
3-hydroxyacyl-CoA dehydrogenase (3-oxododecanoyl-CoA) | 3-Oxododecanoyl-CoA + H+ + NADH <=> (S)-3-Hydroxydodecanoyl-CoA + NAD+ | cytosol | 1.1.1.211, 1.1.1.35 | bin_41_peg_2081 or bin_41_peg_2259 or bin_41_peg_7740 | -
3-hydroxyacyl-CoA dehydrogenase (3-oxododecanoyl-CoA) | (S)-3-Hydroxydodecanoyl-CoA + NAD+ => 3-Oxododecanoyl-CoA + H+ + NADH | cytosol | 1.1.1.211, 1.1.1.35 | bin_41_peg_6148 | -
Acetyl-CoA C-acyltransferase (dodecanoyl-CoA) (r) | Acetyl-CoA + Dodecanoyl-CoA (n-C12:0CoA) <=> 3-Oxotetradecanoyl-CoA + CoA | cytosol | 2.3.1.16, 2.3.1.9 | bin_41_peg_6200 | -
3-hydroxyacyl-CoA dehydrogenase (3-oxotetradecanoyl-CoA) | 3-Oxotetradecanoyl-CoA + H+ + NADH <=> (S)-3-Hydroxytetradecanoyl-CoA + NAD+ | cytosol | 1.1.1.211, 1.1.1.35 | bin_41_peg_2081 or bin_41_peg_2259 or bin_41_peg_7740 | -
3-hydroxyacyl-CoA dehydrogenase (3-oxotetradecanoyl-CoA) | (S)-3-Hydroxytetradecanoyl-CoA + NAD+ => 3-Oxotetradecanoyl-CoA + H+ + NADH | cytosol | 1.1.1.211, 1.1.1.35 | bin_41_peg_6148 | -
Acetyl-CoA C-acyltransferase (tetradecanoyl-CoA) (r) | Acetyl-CoA + Tetradecanoyl-CoA (n-C14:0CoA) <=> 3-Oxohexadecanoyl-CoA + CoA | cytosol | 2.3.1.155, 2.3.1.16, 2.3.1.9 | bin_41_peg_2260 or bin_41_peg_6200 | -
3-hydroxyacyl-CoA dehydrogenase (3-oxohexadecanoyl-CoA) | 3-Oxohexadecanoyl-CoA + H+ + NADH <=> (S)-3-Hydroxyhexadecanoyl-CoA + NAD+ | cytosol | 1.1.1.211, 1.1.1.35 | bin_41_peg_2081 or bin_41_peg_2259 or bin_41_peg_7740 | -
3-hydroxyacyl-CoA dehydrogenase (3-oxohexadecanoyl-CoA) | (S)-3-Hydroxyhexadecanoyl-CoA + NAD+ => 3-Oxohexadecanoyl-CoA + H+ + NADH | cytosol | 1.1.1.211, 1.1.1.35 | bin_41_peg_6148 | -
Acetyl-CoA acyltransferase (hexadecanoyl-CoA), (r) | 3-Oxooctadecanoyl-CoA + CoA <=> Acetyl-CoA + Palmitoyl-CoA (n-C16:0CoA) | cytosol | - | bin_41_peg_6200 | -
Acetyl-CoA carboxylase | Acetyl-CoA + ATP + Bicarbonate => ADP + H+ + Malonyl CoA + Phosphate | cytosol | 6.4.1.2 | bin_41_peg_207 or bin_41_peg_3818 or bin_41_peg_627 or (bin_41_peg_4201 and bin_41_peg_5803) or (bin_41_peg_4201 and bin_41_peg_6279) or (bin_41_peg_4201 and bin_41_peg_628) or (bin_41_peg_5803 and bin_41_peg_627) or (bin_41_peg_4201 and bin_41_peg_5803 and bin_41_peg_627) or (bin_41_peg_4201 and bin_41_peg_627 and bin_41_peg_628) | -
Malonyl-CoA-ACP transacylase | Acyl carrier protein + Malonyl CoA <=> CoA + Malonyl-[acyl-carrier protein] | cytosol | 2.3.1.-, 2.3.1.0, 2.3.1.39, 2.3.1.85, 2.3.1.86 | bin_41_peg_4204 | -
Acetyl-CoA:oxalate CoA-transferase | Acetyl-CoA + Oxalate <=> Acetate + Oxalyl-CoA | cytosol | - | bin_41_peg_364 | -
Acetyl-CoA C-acyltransferase (3-oxovaleryl-CoA) | Acetyl-CoA + Propanoyl-CoA <=> 3-Ocopentanoyl-CoA + CoA | cytosol | - | bin_41_peg_6200 | -
3-hydroxyacyl-CoA dehydrogenase (3-hydroxyacyl-CoA dehydrogenase (3-oxovaleryl-CoA)) | 3-Ocopentanoyl-CoA + H+ + NADH <=> 3-Hydroxypentoyl-CoA + NAD+ | cytosol | - | bin_41_peg_2081 or bin_41_peg_6148 or bin_41_peg_7740 | -
3-hydroxyacyl-CoA dehydratase (3-hydroxypentanoyl-CoA) | 3-Hydroxypentoyl-CoA <=> H2O + Pent-2-enoyl-CoA | cytosol | - | bin_41_peg_2649 or bin_41_peg_3881 or bin_41_peg_7739 | -
3-hydroxyacyl-CoA dehydrogenase (3-oxooctadecanoyl-CoA), peroxisomal | 3-Oxooctadecanoyl-CoA + H+ + NADH <=> (S)-3-Hydroxyoctadecanoyl-CoA + NAD+ | cytosol | 1.1.1.35 | bin_41_peg_2081 or bin_41_peg_7740 | -
3-hydroxyacyl-CoA dehydrogenase (3-oxooctadecanoyl-CoA) | (S)-3-Hydroxyoctadecanoyl-CoA + NAD+ => 3-Oxooctadecanoyl-CoA + H+ + NADH | cytosol | 1.1.1.35 | bin_41_peg_3881 | -

Subsystem: Membrane Lipid Metabolism